Path2Models BMID000000140350: Propanoate metabolism
Organism: Clavibacter michiganensis subsp. michiganensis (strain NCPPB 382)
18 reactions and 14 genes.
The model assigns no subsystems; reactions are grouped by the KEGG pathway of their KEGG reaction, so a group may be only a fragment of its pathway. Arrows are two-way because the pipeline did not curate directions.

- H(+) + (S)-methylmalonyl-CoA(5-) + ADP + phosphate ⇌ ATP + bicarbonate + propionyl-CoA(4-) in the intracellular. Propanoyl-CoA:carbon-dioxide ligase (ADP-forming) (EC 6.4.1.3), encoded by CMM_0999. KEGG R01859.
- H(+) + malonyl-CoA(5-) + ADP + phosphate ⇌ acetyl-CoA(4-) + ATP + bicarbonate in the intracellular. Acetyl-CoA:carbon-dioxide ligase (ADP-forming) (EC 6.4.1.2), encoded by CMM_0991. KEGG R00742.
- CoA + 3-oxopropanoate + NAD(+) ⇌ NADH(2-) + CO(2) + acetyl-CoA(4-) in the intracellular. 3-Oxopropanoate:NAD+ oxidoreductase (decarboxylating, CoA-acetylating) (EC 1.2.1.-, 1.2.1.18, 1.2.1.27), encoded by CMM_0776. KEGG R00705.
- CO(2) + acetyl-CoA(4-) + NADPH ⇌ CoA + 3-oxopropanoate + NADP(+) in the intracellular. 3-Oxopropanoate:NADP+ oxidoreductase (decarboxylating, CoA-acetylating) (EC 1.2.1.-, 1.2.1.18), encoded by CMM_0776. KEGG R00706.
- 3-oxopropanoate + L-glutamate ⇌ beta-alanine zwitterion + 2-oxoglutarate in the intracellular. beta-alanine:2-oxoglutarate aminotransferase (EC 2.6.1.19, 2.6.1.55), encoded by CMM_2163. KEGG R00908.
- 3-oxopropanoate + L-alanine zwitterion ⇌ beta-alanine zwitterion + pyruvate in the intracellular. L-Alanine:3-oxopropanoate aminotransferase (EC 2.6.1.18), encoded by CMM_2163. KEGG R00907.
- pyruvate + succinate(2-) ⇌ (2S,3R)-3-hydroxybutane-1,2,3-tricarboxylate in the intracellular. (2S,3R)-3-hydroxybutane-1,2,3-tricarboxylate pyruvate-lyase (succinate-forming) (EC 4.1.3.30), encoded by CMM_2379. KEGG R00409.
- H(+) + malonyl-CoA(5-) + NADPH ⇌ CoA + 3-oxopropanoate + NADP(+) in the intracellular. 3-oxopropanoate:NADP+ oxidoreductase (CoA-malonylating) (EC 1.2.1.-, 1.2.1.18, 1.2.1.75), encoded by CMM_0776. KEGG R00740.
- CoA + NAD(+) + (S)-methylmalonate semialdehyde ⇌ NADH(2-) + CO(2) + propionyl-CoA(4-) in the intracellular. (S)-Methylmalonate semialdehyde:NAD+ oxidoreductase (CoA-propanoylating) (EC 1.2.1.27), encoded by CMM_0776. KEGG R00935.
- H(+) + NADH(2-) + (R)-methylmalonyl-CoA(5-) ⇌ CoA + NAD(+) + (S)-methylmalonate semialdehyde in the intracellular. 3-Oxopropanoate:NAD+ oxidoreductase (decarboxylating, CoA-acetylating) (EC 1.2.1.18), encoded by CMM_0776. KEGG R03381.
- CoA + propanoyl phosphate ⇌ propionyl-CoA(4-) + phosphate in the intracellular. propanoyl-CoA:phosphate propanoyltransferase (EC 2.3.1.8, 2.3.1.n10), encoded by CMM_0895. KEGG R00921.
- H(+) + AMP + propionyl-CoA(4-) ⇌ CoA + propanoyl-AMP(1-) in the intracellular. Propionyladenylate:CoA propionyltransferase (EC 6.2.1.1, 6.2.1.17), encoded by CMM_0922 or CMM_1788 or CMM_1932. KEGG R00926.
- H(+) + ATP + propionate ⇌ diphosphate(3-) + propanoyl-AMP(1-) in the intracellular. ATP:propanoate adenylyltransferase (EC 2.8.3.1, 6.2.1.1, 6.2.1.17), encoded by CMM_0922 or CMM_1788 or CMM_1932. KEGG R01354.
- H2O + oxaloacetate + propionyl-CoA(4-) ⇌ H(+) + (2R,3S)-2-methylcitrate + CoA in the intracellular. propanoyl-CoA:oxaloacetate C-propanoyltransferase (thioester-hydrolysing, 1-carboxyethyl-forming) (EC 2.3.3.5, 4.1.3.31), encoded by CMM_2371. KEGG R00931.
- (2R,3S)-2-methylcitrate ⇌ (Z)-but-2-ene-1,2,3-tricarboxylate + H2O in the intracellular. 2-Hydroxybutane-1,2,3-tricarboxylate hydro-lyase (EC 4.2.1.79), encoded by CMM_2380. KEGG R04424.
- ATP + propionate ⇌ propanoyl phosphate + ADP in the intracellular. ATP:propanoate phosphotransferase (EC 2.7.2.1, 2.7.2.15), encoded by CMM_0896. KEGG R01353.
- ADP + phosphate + succinyl-CoA(5-) ⇌ CoA + succinate(2-) + ATP in the intracellular. Succinate:CoA ligase (ADP-forming) (EC 6.2.1.4, 6.2.1.5), encoded by CMM_2547 or CMM_2548. KEGG R00405.
- H(+) + CoA + succinate(2-) + GTP ⇌ GDP(2-) + phosphate + succinyl-CoA(5-) in the intracellular. Succinate:CoA ligase (GDP-forming) (EC 6.2.1.4), encoded by CMM_2547 or CMM_2548. KEGG R00432.

Genes: CMM_2547, CMM_2548, CMM_0999, CMM_0776, CMM_2163, CMM_0895, CMM_2380, CMM_0922, CMM_1788, CMM_1932, CMM_0896, CMM_2379, CMM_2371, CMM_0991